Carbon fixation pathways in prokaryotes - Desulfurococcus amylolyticus DSM 16532
KEGG pathway dfd00720
Organism: Desulfurococcus amylolyticus DSM 16532 (Prokaryotes > Archaea > Thermoproteota > Desulfurococcus)
The steps and any description are KEGG's general ones. This genome's genes are matched to them by orthology.
Class: Metabolism > Energy metabolism

Carbon fixation is an important pathway for autotrophs living in various environments. Plants and cyanobacteria fix CO2 as organic compounds using solar energy mainly by the reductive pentose phosphate cycle (also called Calvin cycle, Calvin-Benson cycle, or Calvin-Benson-Bassham cycle). There are, at least, five additional carbon fixation pathways known to exist in autotrophic bacteria and archaea, which differ in reducing compounds, energy source, and oxygen sensitivity of enzymes. (i) The reductive citric acid cycle (Arnon-Buchanan cycle) is found in microaerophiles and anaerobes, such as green sulfur bacteria. In one complete turn of this cycle, four molecules of CO2 are fixed by the enzymes that are sensitive to oxygen, resulting in the production of one molecule of oxaloacetate, which is itself an intermediate of the cycle. (ii) The reductive acetyl-CoA pathway (Wood-Ljungdahl pathway) is found in strictly anaerobic bacteria and archaea (Proteobacteria, Planctomycetes, Spirochaetes, and Euryarchaeota), some of which are methane-forming. A bifunctional enzyme, carbon monoxide dehydrogenase/acetyl-CoA synthase, catalyzes the reactions from CO2 to CO and from CO2 to a methyl group, and then to generate acetyl-CoA. (iii) The 3-hydroxypropionate bicycle is found in some green non-sulphur bacteria of the family Chloroflexaceae. In one complete turn of this bicycle, three molecules of bicarbonate are converted into one molecule of pyruvate. In addition, this bicycle provides the secondary benefit of useful intermediates for biosynthesis: acetyl-CoA, glyoxylate, and succinyl-CoA. (iv) The hydroxypropionate-hydroxybutyrate cycle is found in aerobic Crenarchaeota, Acidianus, Metallosphaera, and Sulfolobales. Some of the intermediates and the carboxylation reactions are the same as in the 3-hydroxypropionate bicycle. One complete turn of this cycle generates two molecules of acetyl-CoA, one of which is reutilized in the the cycle and the other is removed for cell material biosynthesis. (v) The dicarboxylate-hydroxybutyrate cycle was named after its intermediates: succinate (a kind of dicarboxylate) and hydroxybutyrate. This cycle has been found only in Ignicoccus hospitals, a strictly anaerobic hyperthermophilic archaea. Recent genome study suggests that this cycle may exist in Desulfurococcales (to which Ignicoccus belongs) and Thermoproteales (a taxon close to the origin of archaea). The first half of the cycle, from acetyl-CoA to succinate-CoA, corresponds to the reductive citric acid cycle and the latter half of the cycle, from succinate-CoA to two molecules of acetyl-CoA, corresponds to the hydroxypropionate-hydroxybutyrate cycle.

Incomplete reductive citrate cycle, acetyl-CoA => oxoglutarate (module M00620, partly present):
1) Acetyl-CoA => Pyruvate. 2 Reduced ferredoxin + Acetyl-CoA + CO2 + 2 H+ <=> 2 Oxidized ferredoxin + Pyruvate + CoA (R01196, EC 1.2.7.1, 1.2.7.11). Catalysed by pyruvate ferredoxin oxidoreductase alpha subunit: Desfe_0503, Desfe_1298; pyruvate ferredoxin oxidoreductase beta subunit: Desfe_0502, Desfe_1299; pyruvate ferredoxin oxidoreductase delta subunit: Desfe_0504, Desfe_1297; pyruvate ferredoxin oxidoreductase gamma subunit: Desfe_0505, Desfe_1296; 2-oxoglutarate/2-oxoacid ferredoxin oxidoreductase subunit alpha: Desfe_0475, Desfe_0499; 2-oxoglutarate/2-oxoacid ferredoxin oxidoreductase subunit beta: Desfe_0474, Desfe_0498.
2) Pyruvate => Oxaloacetate. ATP + Pyruvate + HCO3- <=> ADP + Orthophosphate + Oxaloacetate (R00344, EC 6.4.1.1). Catalysed by pyruvate carboxylase subunit A: Desfe_0880; pyruvate carboxylase subunit B: Desfe_0591.
3) Oxaloacetate => (S)-Malate. Reaction R00342. No gene is listed for this step.
4) (S)-Malate <=> Fumarate. Reaction R01082. No gene is listed for this step.
5) Fumarate <=> Succinate. Reaction R10660. No gene is listed for this step.
6) Succinate => Succinyl-CoA. ATP + Succinate + CoA <=> ADP + Orthophosphate + Succinyl-CoA (R00405, EC 6.2.1.5). Catalysed by succinyl-CoA synthetase alpha subunit: Desfe_1155; succinyl-CoA synthetase beta subunit: Desfe_1156.
7) Succinyl-CoA => 2-Oxoglutarate. 2 Reduced ferredoxin + Succinyl-CoA + CO2 + 2 H+ <=> 2 Oxidized ferredoxin + 2-Oxoglutarate + CoA (R01197, EC 1.2.7.11, 1.2.7.3). Catalysed by 2-oxoglutarate/2-oxoacid ferredoxin oxidoreductase subunit alpha: Desfe_0475, Desfe_0499; 2-oxoglutarate/2-oxoacid ferredoxin oxidoreductase subunit beta: Desfe_0474, Desfe_0498; 2-oxoglutarate ferredoxin oxidoreductase subunit delta: Desfe_0500; 2-oxoglutarate ferredoxin oxidoreductase subunit gamma: Desfe_0497.

Further reactions:
  Acetyl-CoA => Malonyl-CoA. ATP + Acetyl-CoA + HCO3- <=> ADP + Orthophosphate + Malonyl-CoA (R00742, EC 6.4.1.2). Catalysed by biotin carboxyl carrier protein: Desfe_0852.
  Propanoyl-CoA => (S)-Methylmalonyl-CoA. ATP + Propanoyl-CoA + HCO3- <=> ADP + Orthophosphate + (S)-Methylmalonyl-CoA (R01859, EC 6.4.1.3). Catalysed by biotin carboxyl carrier protein: Desfe_0852.
  Acetoacetyl-CoA => Acetyl-CoA. 2 Acetyl-CoA <=> CoA + Acetoacetyl-CoA (R00238, EC 2.3.1.9). Catalysed by acetyl-CoA C-acetyltransferase: Desfe_0849.
  Pyruvate => Phosphoenolpyruvate. ATP + Pyruvate + H2O <=> AMP + Phosphoenolpyruvate + Orthophosphate (R00199, EC 2.7.9.2). Catalysed by pyruvate, water dikinase: Desfe_0879.

Compounds on the reference map, across all species:
CO2; Pyruvate; Acetyl-CoA; 2-Oxoglutarate; Acetate; Oxaloacetate; Succinate; Glyoxylate; Formate; Phosphoenolpyruvate; Malonyl-CoA; Succinyl-CoA; Propanoyl-CoA; Tetrahydrofolate; Fumarate; 5,10-Methylenetetrahydrofolate; (S)-Malate; Citrate; 3-Oxopropanoate; Acetyl phosphate; Succinate semialdehyde; 10-Formyltetrahydrofolate; CO; HCO3-; Isocitrate; Acetoacetyl-CoA; cis-Aconitate; 5-Methyltetrahydrofolate; 5,10-Methenyltetrahydrofolate; (3S)-Citryl-CoA; (S)-Methylmalonyl-CoA; Crotonoyl-CoA; Propenoyl-CoA; 4-Hydroxybutanoic acid; (3S)-Citramalyl-CoA; 3-Hydroxypropanoate; (S)-3-Hydroxybutanoyl-CoA; (R)-Methylmalonyl-CoA; L-Malyl-CoA; 3-Hydroxypropionyl-CoA; L-erythro-3-Methylmalyl-CoA; 2-Methylfumaryl-CoA; 4-Hydroxybutyryl-CoA; 3-Methylfumaryl-CoA

Related pathways:
  Carbon fixation by Calvin cycle
